367737.6 (emmamglass/PATHGENN): Lysine biosynthesis
Organism: Aliarcobacter butzleri RM4018
13 reactions and 20 genes.
The model file names no subsystems; reactions are grouped by the subsystem or pathway that their identifiers have in BiGG, VMH, KEGG or MetaCyc, so a group may be only a fragment of its pathway.
The model names genes by KEGG entries, such as abu:Abu_2177. These are probably homologs, not this organism's own genes.

1. N6-(L-1,3-Dicarboxypropyl)-L-Lysine:Nad+ Oxidoreductase (L-Lysine-Forming) (rxn00510_c), EC 1.5.1.7
   Saccharopine + H2O + NAD ⇌ NADH + 2-Oxoglutarate + L-Lysine + H+  (cytosol)
   Genes: abu:Abu_2177 or abu:Abu_1706

2. 2-Aminoadipic Aminotransferase (rxn17384_c), EC 2.6.1.39
   L-2-Aminoadipate + 2-Oxoglutarate ⇌ 2-Oxoadipate + L-Glutamate  (cytosol)
   Genes: abu:Abu_2022 or cfm:BJL90_12675

3. N-Succinyl-L-2,6-Diaminoheptanedioate:2-Oxoglutarate Amino-Transferase (rxn03087_c), EC 2.6.1.17
   2-Oxoglutarate + N-Succinyl-L-2,6-diaminopimelate ⇌ L-Glutamate + N-Succinyl-L-2-amino-6-oxopimelate  (cytosol)
   Genes: abu:Abu_0259 or abl:A7H1H_0234 or abu:Abu_1468

4. Succinyl-Coa:2,3,4,5-Tetrahydropyridine-2,6-Dicarboxylate N-Succinyltransferase (rxn03031_c), EC 2.3.1.117
   tetrahydrodipicolinate + H2O + Succinyl-CoA ⇌ N-Succinyl-L-2-amino-6-oxopimelate + CoA  (cytosol)
   Genes: abu:Abu_1392

5. Ll-Dap Aminotransferase (rxn24414_c), EC 2.6.1.83
   2-Oxoglutarate + LL-2,6-Diaminopimelate → H2O + L-Glutamate + H+ + tetrahydrodipicolinate  (cytosol)
   Genes: tfr:BR63_18295

6. Acetyl-CoA:L-2,3,4,5-tetrahydrodipicolinate N2-acetyltransferase (rxn03030_c), EC 2.3.1.89
   H2O + Acetyl-CoA + tetrahydrodipicolinate ⇌ L-2-Acetamido-6-oxopimelate + CoA  (cytosol)
   Genes: pnp:IJ22_10140

7. (S)-2,3,4,5-tetrahydropyridine-2,6-dicarboxylate:NAD(P)+ oxidoreductase (rxn27816_c), EC 1.3.1.26
   NAD + tetrahydrodipicolinate ⇌ Dihydrodipicolinate + NADH + H+  (cytosol)
   Genes: abu:Abu_2089

8. (S)-2,3,4,5-tetrahydropyridine-2,6-dicarboxylate:NAD(P)+ oxidoreductase (rxn27815_c), EC 1.3.1.26
   NADP + tetrahydrodipicolinate ⇌ NADPH + H+ + Dihydrodipicolinate  (cytosol)
   Genes: abu:Abu_2089

9. N-Succinyl-LL-2,6-diaminoheptanedioate amidohydrolase (rxn01973_c), EC 3.5.1.18
   N-Succinyl-L-2,6-diaminopimelate + H2O ⇌ LL-2,6-Diaminopimelate + Succinate  (cytosol)
   Genes: abu:Abu_1150 or pws:A7983_01480

10. DAPE (rxn27789_c), EC 5.1.1.7
   LL-2,6-Diaminopimelate ⇌ meso-2,6-Diaminopimelate  (cytosol)
   Genes: abu:Abu_0144

11. Udp-N-Acetylmuramoyl-L-Alanyl-D-Glutamate:(L)-Meso-2,6-Diaminoheptanedioate Gamma-Ligase (Adp-Forming) (rxn02011_c), EC 6.3.2.13
   meso-2,6-Diaminopimelate + ATP + UDP-N-acetylmuramoyl-L-alanyl-D-glutamate → UDP-N-acetylmuramoyl-L-alanyl-D-gamma-glutamyl-meso-2-6-diaminopimelate + ADP + Phosphate + H+  (cytosol)
   Genes: abu:Abu_0522

12. UDP-N-acetylmuramoyl-L-alanyl-D-glutamyl-meso-2,6-diaminopimeloyl-D-alanyl-D-alanine synthetase (rxn13914_c), EC 6.3.2.10, 6.3.2.15
   Ala-Ala + UDP-N-acetylmuramoyl-L-alanyl-D-gamma-glutamyl-meso-2-6-diaminopimelate + ATP ⇌ UDP-N-acetylmuramoyl-L-alanyl-D-glutamyl-6-carboxy-L-lysyl-D-alanyl- D-alanine + ADP + Phosphate + H+  (cytosol)
   Genes: net:Neut_0908 or halk:CUU95_12670 or hmo:HM1_1592 or abu:Abu_0747

13. DAP-decarboxylase (rxn27788_c), EC 4.1.1.20
   H+ + meso-2,6-Diaminopimelate → CO2 + L-Lysine  (cytosol)
   Genes: abu:Abu_2136

Genes: abu:Abu_2177, abu:Abu_1706, net:Neut_0908, halk:CUU95_12670, hmo:HM1_1592, abu:Abu_0747, abu:Abu_1150, pws:A7983_01480, abu:Abu_1392, abu:Abu_2022, cfm:BJL90_12675, pnp:IJ22_10140, abu:Abu_0259, abl:A7H1H_0234, abu:Abu_1468, tfr:BR63_18295, abu:Abu_0522, abu:Abu_2136, abu:Abu_0144, abu:Abu_2089